Cofactor and Prosthetic Group Biosynthesis in an organism or community that the file does not name (part 2 of 2)
Subsystem of mutant_purE (IdunBurgos/SteadierCom-Case-Studies), a genome-scale metabolic model of an organism or community that the file does not name. It holds 221 reactions and 186 genes.
The model file names no subsystems; reactions are grouped by the subsystem or pathway that their identifiers have in BiGG, VMH, KEGG or MetaCyc, so a group may be only a fragment of its pathway.

110. Bis-molybdopterin guanine dinucleotide synthase (single GDP) (BMOGDS1)
   Bis-molybdenum cofactor + GTP + H+ -> Bis-molybdopterin mono-guanine dinucleotide + Diphosphate  (cytosol)
   Genes: mobA or (mobA and mobB)
   MetaNetX MNXR96315

111. Bis-molybdopterin guanine dinucleotide synthase (BMOGDS2)
   Bis-molybdopterin mono-guanine dinucleotide + GTP + H+ -> Bis-molybdopterin guanine dinucleotide + Diphosphate  (cytosol)
   Genes: (mobA and mobB) or mobA
   MetaNetX MNXR96316

112. Tungsten bispterin cofactor synthase (BWCOS)
   Adenylated molybdopterin + Tungsten binding cofactor -> AMP + Tungsten bispterin cofactor + Copper  (cytosol)
   Genes: moeA
   MetaNetX MNXR138151

113. Tungsten bispterin guanine dinucleotide synthase (single GDP) (BWCOGDS1)
   Tungsten bispterin cofactor + GTP + H+ -> Tungsten bispterin cofactor mono-guanine dinucleotide + Diphosphate  (cytosol)
   Genes: (mobA and mobB) or mobA
   MetaNetX MNXR96356

114. Tungsten bispterin guanine dinucleotide synthase (BWCOGDS2)
   Tungsten bispterin cofactor mono-guanine dinucleotide + GTP + H+ -> Tungsten bispterin cofactor guanine dinucleotide + Diphosphate  (cytosol)
   Genes: (mobA and mobB) or mobA
   MetaNetX MNXR96357

115. Tungsten pterin cofactor synthase (WCOS)
   2 H+ + Adenylated molybdopterin + Tungstate -> AMP + Copper + H2O + Tungsten binding cofactor  (cytosol)
   Genes: moeA
   MetaNetX MNXR138920

116. Molybdenum cofactor synthase (MOCOS)
   2 H+ + Molybdate + Adenylated molybdopterin -> AMP + Copper + H2O + Molybdenum cofactor  (cytosol)
   Genes: moeA
   MetaNetX MNXR138626

117. Molybdopterin guanine dinucleotide synthase (MOGDS)
   GTP + H+ + Molybdenum cofactor -> Molybdopterin guanine dinucleotide + Diphosphate  (cytosol)
   Genes: (mobA and mobB) or mobA
   MetaNetX MNXR138629

118. Molybdopterin cytidine dinucleotide synthase (MOCDS)
   CTP + H+ + Molybdenum cofactor -> Molybdopterin cytosine dinucleotide + Diphosphate  (cytosol)
   Genes: mocA
   MetaNetX MNXR138625

119. 2-succinyl-5-enolpyruvyl-6-hydroxy-3-cyclohexene-1-carboxylate synthase (SEPHCHCS), EC 2.2.1.9
   2-Oxoglutarate + H+ + Isochorismate -> 2-succinyl-5-enolpyruvyl-6-hydroxy-3-cyclohexene-1-carboxylate + CO2  (cytosol)
   Genes: menD
   Rhea 25593, 25596; KEGG R08165; MetaNetX MNXR104329

120. 2-succinyl-6-hydroxy-2,4-cyclohexadiene 1-carboxylate synthase (SHCHCS3), EC 4.2.99.20
   2-succinyl-5-enolpyruvyl-6-hydroxy-3-cyclohexene-1-carboxylate -> 2-Succinyl-6-hydroxy-2,4-cyclohexadiene-1-carboxylate + Pyruvate  (cytosol)
   Genes: menH
   Rhea 25598, 25600; KEGG R08166; MetaNetX MNXR111742

121. O-succinylbenzoate-CoA synthase (SUCBZS), EC 4.2.1.113
   2-Succinyl-6-hydroxy-2,4-cyclohexadiene-1-carboxylate -> H2O + O-Succinylbenzoate  (cytosol)
   Genes: menC
   Rhea 10196, 10199; KEGG R04031; MetaNetX MNXR108605

122. O-succinylbenzoate-CoA ligase (SUCBZL), EC 6.2.1.26
   ATP + CoA + O-Succinylbenzoate -> AMP + Diphosphate + O-Succinylbenzoyl-CoA  (cytosol)
   Genes: menE
   Rhea 17012, 17011; KEGG R04030; MetaNetX MNXR104612

123. 1,4-dihydroxy-2-napthoyl-CoA synthase (DHNCOAS)
   H+ + O-Succinylbenzoyl-CoA -> 1,4-dihydroxy-2-napthoyl-CoA + H2O  (cytosol)
   Genes: menB
   MetaNetX MNXR97412

124. 1,4-dihydroxy-2-napthoyl-CoA thioesterase (DHNCOAT)
   1,4-dihydroxy-2-napthoyl-CoA + H2O -> CoA + 1,4-Dihydroxy-2-naphthoate + H+  (cytosol)
   Genes: menI
   MetaNetX MNXR97413

125. Isochorismate synthase (ICHORS_copy1), EC 5.4.4.2
   Chorismate -> Isochorismate  (cytosol)
   Genes: entC
   Rhea 18986, 18985; KEGG R01717; MetaNetX MNXR100784

126. GTP cyclohydrolase II (25drapp) (GTPCII2), EC 3.5.4.25
   GTP + 3 H2O -> 2,5-Diamino-6-(ribosylamino)-4-(3H)-pyrimidinone 5'-phosphate + Formate + 2 H+ + Diphosphate  (cytosol)
   Genes: ribA
   Rhea 23707, 23705; KEGG R00425; MetaNetX MNXR100455

127. Diaminohydroxyphosphoribosylaminopryrimidine deaminase (25drapp) (DHPPDA2), EC 3.5.4.26
   2,5-Diamino-6-(ribosylamino)-4-(3H)-pyrimidinone 5'-phosphate + H2O + H+ -> 5-Amino-6-(5'-phosphoribosylamino)uracil + Ammonium  (cytosol)
   Genes: ribD
   Rhea 21871, 21869; KEGG R03459; MetaNetX MNXR97435

128. 5-amino-6-(5-phosphoribosylamino)uracil reductase (APRAUR), EC 1.1.1.193
   5-Amino-6-(5'-phosphoribosylamino)uracil + H+ + NADPH -> 5-Amino-6-(5'-phosphoribitylamino)uracil + NADP+  (cytosol)
   Genes: ribD
   Rhea 17848, 17846; KEGG R03458; MetaNetX MNXR95898

129. Pyrimidine phosphatase (PMDPHT), EC 3.1.3.104, 3.1.3.-
   5-Amino-6-(5'-phosphoribitylamino)uracil + H2O -> 4-(1-D-Ribitylamino)-5-aminouracil + Phosphate  (cytosol)
   Genes: ybjI or yigB
   Rhea 25197, 25200; KEGG R07280; MetaNetX MNXR96145

130. 4-amino-4-deoxychorismate synthase (ADCS), EC 2.6.1.85
   Chorismate + L-Glutamine -> 4-amino-4-deoxychorismate + L-Glutamate  (cytosol)
   Genes: pabB and pabA
   Rhea 11672, 11675; KEGG R01716; MetaNetX MNXR95440

131. 4-aminobenzoate synthase (ADCL), EC 4.1.3.38
   4-amino-4-deoxychorismate -> 4-Aminobenzoate + H+ + Pyruvate  (cytosol)
   Genes: pabC or ubiC
   Rhea 16201, 16203; KEGG R05553; MetaNetX MNXR95436

132. Dihydropteroate synthase (DHPS2), EC 2.5.1.15
   4-Aminobenzoate + 6-hydroxymethyl-dihydropterin pyrophosphate -> Dihydropteroate + Diphosphate  (cytosol)
   Genes: folP
   Rhea 19950, 19949; KEGG R03067; MetaNetX MNXR140085

133. Dihydrofolate synthase (DHFS), EC 6.3.2.12, 6.3.2.17
   ATP + Dihydropteroate + L-Glutamate -> ADP + 7,8-Dihydrofolate + H+ + Phosphate  (cytosol)
   Genes: folC
   Rhea 23585, 23587; KEGG R02237; MetaNetX MNXR140043

134. Dihydrofolate reductase (DHFR), EC 1.5.1.3
   7,8-Dihydrofolate + H+ + NADPH <-> NADP+ + 5,6,7,8-Tetrahydrofolate  (cytosol)
   Genes: folM or folA
   Rhea 15010, 15009; KEGG R00939; MetaNetX MNXR97401

135. P-aminobenzoyl-glutamate hydrolase (4ABZGLUH)
   4-aminobenzoyl-glutamate + H2O <-> 4-Aminobenzoate + L-Glutamate  (cytosol)
   Genes: abgB and abgA

136. Glutamyl-tRNA synthetase (GLUTRS), EC 6.1.1.17, 6.1.1.24
   ATP + L-Glutamate + TRNA (Glu) -> AMP + L-Glutamyl-tRNA(Glu) + Diphosphate  (cytosol)
   Genes: gltX
   KEGG R05578; MetaNetX MNXR100295

137. Glutamyl-tRNA reductase (GLUTRR), EC 1.2.1.70
   L-Glutamyl-tRNA(Glu) + H+ + NADPH -> L-Glutamate 1-semialdehyde + NADP+ + TRNA (Glu)  (cytosol)
   Genes: hemA
   KEGG R04109; MetaNetX MNXR100294

138. Glutamate-1-semialdehyde aminotransferase (G1SAT), EC 5.4.3.8
   L-Glutamate 1-semialdehyde <-> 5-Amino-4-oxopentanoate  (cytosol)
   Genes: hemL
   Rhea 14265, 14267; KEGG R02272; MetaNetX MNXR99850

139. Porphobilinogen synthase (PPBNGS), EC 4.2.1.24
   2 5-Amino-4-oxopentanoate -> 2 H2O + H+ + Porphobilinogen  (cytosol)
   Genes: hemB
   Rhea 24064, 24066; KEGG R00036; MetaNetX MNXR103095

140. Hydroxymethylbilane synthase (HMBS), EC 2.5.1.61, 4.3.1.8
   H2O + 4 Porphobilinogen -> Hydroxymethylbilane + 4 Ammonium  (cytosol)
   Genes: hemC
   Rhea 13187, 13186; KEGG R00084; MetaNetX MNXR100658

141. Uroporphyrinogen-III synthase (UPP3S), EC 4.2.1.75
   Hydroxymethylbilane -> H2O + Uroporphyrinogen III  (cytosol)
   Genes: hemD
   Rhea 18966, 18968; KEGG R03165; MetaNetX MNXR105139

142. Uroporphyrinogen decarboxylase (uroporphyrinogen III) (UPPDC1), EC 4.1.1.37
   4 H+ + Uroporphyrinogen III -> 4 CO2 + Coproporphyrinogen III  (cytosol)
   Genes: hemE
   Rhea 19868, 19865; KEGG R03197; MetaNetX MNXR105140

143. Coproporphyrinogen oxidase (O2 required) (CPPPGO), EC 1.3.3.3
   Coproporphyrinogen III + 2 H+ + O2 -> 2 CO2 + 2 H2O + Protoporphyrinogen IX  (cytosol)
   Genes: hemF
   Rhea 18257, 18258; KEGG R03220; MetaNetX MNXR96880

144. Protoporphyrinogen oxidase (aerobic) (PPPGO), EC 1.3.3.4
   1.5 O2 + Protoporphyrinogen IX -> 3 H2O + Protoporphyrin  (cytosol)
   Genes: hemG
   MetaNetX MNXR103128

145. Protoporphyrinogen oxidase (anaerobic) (PPPGO3), EC 1.3.3.4
   3 Fumarate + Protoporphyrinogen IX -> Protoporphyrin + 3 Succinate  (cytosol)
   Genes: hemG
   MetaNetX MNXR103130

146. Oxygen Independent coproporphyrinogen-III oxidase (CPPPGO2), EC 1.3.98.3, 1.3.99.22
   2 S-Adenosyl-L-methionine + Coproporphyrinogen III -> 2 CO2 + 2 5'-Deoxyadenosine + 2 L-Methionine + Protoporphyrinogen IX  (cytosol)
   Genes: hemN
   Rhea 15425, 15427; KEGG R06895; MetaNetX MNXR96881

147. Uroporphyrinogen methyltransferase (UPP3MT), EC 2.1.1.107
   2 S-Adenosyl-L-methionine + Uroporphyrinogen III -> 2 S-Adenosyl-L-homocysteine + Dihydrosirohydrochlorin + H+  (cytosol)
   Genes: cysG
   Rhea 32462, 32461; KEGG R03194; MetaNetX MNXR105137

148. Sirohydrochlorin dehydrogenase (NAD) (SHCHD2), EC 1.3.1.76
   Dihydrosirohydrochlorin + NAD+ -> H+ + NADH + Sirohydrochlorin  (cytosol)
   Genes: cysG
   Rhea 15613, 15614; KEGG R03947; MetaNetX MNXR104373

149. O-Phospho-4-hydroxy-L-threonine:2-oxoglutarate aminotransferase (OHPBAT), EC 2.6.1.52
   L-Glutamate + 2-Oxo-3-hydroxy-4-phosphobutanoate <-> 2-Oxoglutarate + O-Phospho-4-hydroxy-L-threonine  (cytosol)
   Genes: serC
   Rhea 16576, 16575; KEGG R05085; MetaNetX MNXR102169

150. Gamma-glutamylcysteine synthetase (GLUCYS), EC 6.3.2.2
   ATP + L-Cysteine + L-Glutamate -> ADP + Gamma-L-Glutamyl-L-cysteine + H+ + Phosphate  (cytosol)
   Genes: gshA
   Rhea 13285, 13287; KEGG R00894; MetaNetX MNXR100074

151. Glutathione synthetase (GTHS), EC 6.3.2.3
   ATP + Gamma-L-Glutamyl-L-cysteine + Glycine -> ADP + Reduced glutathione + H+ + Phosphate  (cytosol)
   Genes: gshB
   Rhea 13558, 13557; KEGG R00497; MetaNetX MNXR100450

152. FAD reductase (FADRx), EC 1.5.1.37, 1.5.1.36, 1.5.1.45
   FAD + H+ + NADH -> FADH2 + NAD+  (cytosol)
   Genes: fre
   Rhea 30150, 30149; KEGG R09748; MetaNetX MNXR99215

153. GTP diphosphokinase (GTPDPK), EC 2.7.6.5
   ATP + GTP -> AMP + Guanosine 3'-diphosphate 5'-triphosphate + H+  (cytosol)
   Genes: relA
   Rhea 22091, 22089; KEGG R00429; MetaNetX MNXR100457

154. Guanosine-5'-triphosphate,3'-diphosphate diphosphatase (GTPDPDP), EC 3.6.1.40, 3.6.1.11
   Guanosine 3'-diphosphate 5'-triphosphate + H2O -> H+ + Phosphate + Guanosine 3',5'-bis(diphosphate)  (cytosol)
   Genes: gpp
   Rhea 13074, 13073; KEGG R03409; MetaNetX MNXR100099

155. Guanosine-3',5'-bis(diphosphate) 3'-diphosphatase (PPGPPDP), EC 3.1.7.2
   H2O + Guanosine 3',5'-bis(diphosphate) -> GDP + Diphosphate  (cytosol)
   Genes: spoT
   Rhea 14254, 14255; KEGG R00336; MetaNetX MNXR103109

156. Guanosine 3'-diphosphate 5'-triphosphate 3'-diphosphatase (GDPTPDP), EC 3.1.7.2
   Guanosine 3'-diphosphate 5'-triphosphate + H2O -> GTP + Diphosphate  (cytosol)
   Genes: spoT
   Rhea 33058, 33057; MetaNetX MNXR100094

157. NAD nucleosidase (NADN), EC 3.5.1.-, 3.2.2.5, 3.2.2.6
   H2O + NAD+ -> ADPribose + H+ + Nicotinamide  (cytosol)
   Rhea 16304, 16302; KEGG R00102; MetaNetX MNXR101888

158. Hydroxyethylthiazole kinase (HETZK), EC 2.7.1.50
   4-Methyl-5-(2-hydroxyethyl)-thiazole + ATP -> 4-Methyl-5-(2-phosphoethyl)-thiazole + ADP + H+  (cytosol)
   Genes: thiM
   Rhea 24213, 24215; KEGG R04448; MetaNetX MNXR100611

159. Acyl-carrier protein synthase (ACPS1), EC 2.7.8.7
   Apoprotein + CoA -> Acyl carrier protein + H+ + Adenosine 3',5'-bisphosphate  (cytosol)
   Genes: acpS or acpT
   MetaNetX MNXR95403

160. Aspartate 1-decarboxylase (ASP1DC), EC 4.1.1.15, 4.1.1.11
   L-Aspartate + H+ -> Beta-Alanine + CO2  (cytosol)
   Genes: panD
   Rhea 19500, 19499; KEGG R00489; MetaNetX MNXR96077

161. Pantothenate synthase (PANTS), EC 6.3.2.1
   Beta-Alanine + ATP + (R)-Pantoate -> AMP + H+ + (R)-Pantothenate + Diphosphate  (cytosol)
   Genes: panC
   Rhea 10914, 10913; KEGG R02473; MetaNetX MNXR102345

162. Pantothenate kinase (PNTK), EC 2.7.1.33
   ATP + (R)-Pantothenate -> D-4'-Phosphopantothenate + ADP + H+  (cytosol)
   Genes: coaA
   Rhea 16376, 16375; KEGG R03018; MetaNetX MNXR103050

163. Phosphopantothenate-cysteine ligase (PPNCL2), EC 6.3.2.5
   D-4'-Phosphopantothenate + CTP + L-Cysteine -> N-((R)-4-Phosphopantothenoyl)-L-cysteine + CMP + H+ + Diphosphate  (cytosol)
   Genes: dfp
   Rhea 19399, 19400; KEGG R04231; MetaNetX MNXR103119

164. Phosphopantothenoylcysteine decarboxylase (PPCDC), EC 4.1.1.36
   N-((R)-4-Phosphopantothenoyl)-L-cysteine + H+ -> CO2 + Pantetheine 4'-phosphate  (cytosol)
   Genes: dfp
   Rhea 16793, 16796; KEGG R03269; MetaNetX MNXR103098

165. Pantetheine-phosphate adenylyltransferase (PTPATi), EC 2.7.7.3
   ATP + H+ + Pantetheine 4'-phosphate -> Dephospho-CoA + Diphosphate  (cytosol)
   Genes: coaD
   Rhea 19803, 19802; KEGG R03035; MetaNetX MNXR95892

166. Dephospho-CoA kinase (DPCOAK), EC 2.7.1.24
   ATP + Dephospho-CoA -> ADP + CoA + H+  (cytosol)
   Genes: coaE
   Rhea 18248, 18245; KEGG R00130; MetaNetX MNXR97762

167. Triphosphoribosyl-dephospho-CoA synthase (TPRDCOAS), EC 2.4.2.52
   ATP + Dephospho-CoA -> 2'-(5''-triphosphoribosyl)-3'-dephospho-CoA + Adenine  (cytosol)
   Genes: citG
   Rhea 15119, 15117; KEGG R09675; MetaNetX MNXR104920

168. NAD synthase (nh3) (NADS1), EC 6.3.5.1, 6.3.1.5
   ATP + Deamino-NAD+ + Ammonium -> AMP + H+ + NAD+ + Diphosphate  (cytosol)
   Genes: nadE
   Rhea 21188, 21190; KEGG R00189; MetaNetX MNXR101897

169. 1-Deoxy-D-xylulose kinase (DXYLK), EC 2.7.1
   ATP + 1-deoxy-D-xylulose -> ADP + 1-deoxy-D-xylulose 5-phosphate + H+  (cytosol)
   Genes: xylB
   Rhea 27991, 27990; MetaNetX MNXR97832

170. 3-methyl-2-oxobutanoate hydroxymethyltransferase (MOHMT), EC 2.1.2.11
   3-Methyl-2-oxobutanoate + H2O + 5,10-Methylenetetrahydrofolate -> 2-Dehydropantoate + 5,6,7,8-Tetrahydrofolate  (cytosol)
   Genes: panB
   Rhea 11824, 11827; KEGG R01226; MetaNetX MNXR101702

171. 2-dehydropantoate 2-reductase (DPR), EC 1.1.1.169
   2-Dehydropantoate + H+ + NADPH -> NADP+ + (R)-Pantoate  (cytosol)
   Genes: panE or ilvC
   Rhea 16233, 16234; KEGG R02472; MetaNetX MNXR97779

172. Thiamine kinase (TMK), EC 2.7.1.89
   ATP + Thiamin -> ADP + H+ + Thiamin monophosphate  (cytosol)
   Genes: thiK
   MetaNetX MNXR138875

173. Chorismate pyruvate lyase (CHRPL), EC 4.1.3.40
   Chorismate -> 4-Hydroxybenzoate + Pyruvate  (cytosol)
   Genes: ubiC or pabC
   Rhea 16508, 16505; KEGG R01302; MetaNetX MNXR96711

174. Biotin sulfoxide reductase (BSORy), EC 1.-.-.-
   D-biotin d-sulfoxide + H+ + NADPH -> Biotin + H2O + NADP+  (cytosol)
   Genes: bisC
   Rhea 30538, 30537; KEGG R10127; MetaNetX MNXR96326

175. Biotin sulfoxide reductase (BSORx)
   D-biotin d-sulfoxide + H+ + NADH -> Biotin + H2O + NAD+  (cytosol)
   Genes: bisC
   Rhea 30534, 30532; MetaNetX MNXR96325

176. GTP cyclohydrolase I (GTPCI), EC 3.5.4.16
   GTP + H2O -> 2-Amino-4-hydroxy-6-(erythro-1,2,3-trihydroxypropyl)dihydropteridine triphosphate + Formate + H+  (cytosol)
   Genes: folE
   Rhea 17476, 17473; KEGG R00424; MetaNetX MNXR100453

177. Dihydroneopterin triphosphate pyrophosphatase (DNTPPA), EC 3.6.1.67
   2-Amino-4-hydroxy-6-(erythro-1,2,3-trihydroxypropyl)dihydropteridine triphosphate + H2O -> Dihydroneopterin monophosphate + H+ + Diphosphate  (cytosol)
   Genes: nudB or mutT
   Rhea 25302, 25305; KEGG R04638; MetaNetX MNXR97680

178. Dihydroneopterin monophosphate dephosphorylase (DNMPPA), EC 3.6.1.-
   Dihydroneopterin monophosphate + H2O -> Dihydroneopterin + Phosphate  (cytosol)
   Rhea 25308, 25309; KEGG R04621; MetaNetX MNXR126238

179. Dihydroneopterin epimerase (DHNPTE)
   Dihydroneopterin <-> Dihydromonapterin  (cytosol)
   Genes: folB
   MetaNetX MNXR138236

180. Dihydromonapterin reductase (DHMPTR)
   Dihydromonapterin + H+ + NADPH -> NADP+ + Tetrahydromonapterin  (cytosol)
   Genes: folM
   MetaNetX MNXR97405

181. Dihydroneopterin aldolase reversible (DHNPA2r), EC 4.1.2.25
   Dihydroneopterin <-> 6-hydroxymethyl dihydropterin + Glycolaldehyde  (cytosol)
   Genes: folB
   Rhea 10541, 10540; KEGG R03504; MetaNetX MNXR125603

182. 6-hydroxymethyl-dihydropterin pyrophosphokinase (HPPK2), EC 2.7.6.3
   6-hydroxymethyl dihydropterin + ATP -> 6-hydroxymethyl-dihydropterin pyrophosphate + AMP + H+  (cytosol)
   Genes: folK
   Rhea 11413, 11412; KEGG R03503; MetaNetX MNXR100694

183. Dihydroneopterin triphosphate 2'-epimerase (DHPTPE), EC 5.1.99.
   2-Amino-4-hydroxy-6-(erythro-1,2,3-trihydroxypropyl)dihydropteridine triphosphate <-> Dihydromonapterin-triphosphate  (cytosol)
   Genes: folX
   MetaNetX MNXR142300

184. 6-carboxy-5,6,7,8-tetrahydropterin synthase (CPH4S), EC 4.1.2.50
   2-Amino-4-hydroxy-6-(erythro-1,2,3-trihydroxypropyl)dihydropteridine triphosphate + H2O -> Acetaldehyde + 6-carboxy-5,6,7,8-tetrahydropterin + H+ + Inorganic triphosphate  (cytosol)
   Genes: queD
   Rhea 27969, 27968; KEGG R09959; MetaNetX MNXR95095

185. 7-deaza-7-carboxyguanine synthase (CDGS), EC 4.3.99.3
   6-carboxy-5,6,7,8-tetrahydropterin + H+ -> 7-deaza-7-carboxyguanine + Ammonium  (cytosol)
   Rhea 27974, 27976; KEGG R10002; MetaNetX MNXR96522

186. 7-cyano-7-carbaguanine synthase (CCGS), EC 6.3.4.20
   ATP + 7-deaza-7-carboxyguanine + Ammonium -> ADP + H2O + H+ + Phosphate + 7-cyano-7-carbaguanine  (cytosol)
   Genes: queC
   Rhea 27985, 27984; KEGG R09978; MetaNetX MNXR96492

187. 7-cyano-7-deazaguanine reductase (CDGR), EC 1.7.1.13
   3 H+ + 2 NADPH + 7-cyano-7-carbaguanine -> 2 NADP+ + 7-aminomethyl-7-deazaguanine  (cytosol)
   Genes: queF
   Rhea 13410, 13411; KEGG R07605; MetaNetX MNXR96521

188. L-aspartate oxidase (ASPO3)
   L-Aspartate + Ubiquinone-8 -> H+ + Iminoaspartate + Ubiquinol-8  (cytosol)
   Genes: nadB
   Rhea 28685, 28686; MetaNetX MNXR96091

189. Quinolinate synthase (QULNS), EC 2.5.1.72
   Dihydroxyacetone phosphate + Iminoaspartate -> 2 H2O + Phosphate + Quinolinate  (cytosol)
   Genes: nadA
   Rhea 25889, 25891; KEGG R04292; MetaNetX MNXR103400

190. Nicotinate-nucleotide diphosphorylase (carboxylating) (NNDPR), EC 2.4.2.19
   2 H+ + 5-Phospho-alpha-D-ribose 1-diphosphate + Quinolinate -> CO2 + Nicotinate D-ribonucleotide + Diphosphate  (cytosol)
   Genes: nadC
   Rhea 12735, 12733; KEGG R03348; MetaNetX MNXR101980

191. L-aspartate oxidase (ASPO5), EC 1.5.99
   L-Aspartate + Fumarate -> H+ + Iminoaspartate + Succinate  (cytosol)
   Genes: nadB
   Rhea 30043, 30045; MetaNetX MNXR96093

192. L-aspartate oxidase (ASPO4)
   L-Aspartate + Menaquinone 8 -> H+ + Iminoaspartate + Menaquinol 8  (cytosol)
   Genes: nadB
   Rhea 29192, 29193; MetaNetX MNXR96092

193. L-aspartate oxidase (ASPO6), EC 1.4.3.16
   L-Aspartate + O2 -> Hydrogen peroxide + H+ + Iminoaspartate  (cytosol)
   Genes: nadB
   Rhea 25879, 25878; KEGG R00481; MetaNetX MNXR96094

194. 2,3-dihydroxybenzoylserine hydrolase (DHBSH)
   2,3-dihydroxybenzoylserine + H2O -> 2,3-Dihydroxybenzoate + L-Serine  (cytosol)
   MetaNetX MNXR97370

195. (L-seryl)adenylate synthase (SERASr)
   ATP + H+ + L-Serine <-> Diphosphate + L-seryl-AMP  (cytosol)
   Genes: entF
   Rhea 28571, 28573; MetaNetX MNXR104332

196. GDP diphosphokinase (GDPDPK), EC 2.7.6.5
   ATP + GDP -> AMP + H+ + Guanosine 3',5'-bis(diphosphate)  (cytosol)
   Genes: relA or spoT
   Rhea 28098, 28101; MetaNetX MNXR100088

197. NADP phosphatase (NADPPPS), EC 3.1.3.2, 3.1.3.-, 3.1.3.1
   H2O + NADP+ -> NAD+ + Phosphate  (cytosol)
   Rhea 28050, 28052; KEGG R00118; MetaNetX MNXR101798

198. Erythrose 4-phosphate dehydrogenase (E4PD), EC 1.2.1.72
   D-Erythrose 4-phosphate + H2O + NAD+ <-> 4-Phospho-D-erythronate + 2 H+ + NADH  (cytosol)
   Genes: epd or gapA
   Rhea 12058, 12057; KEGG R01825; MetaNetX MNXR97842

199. Erythronate 4-phosphate (4per) dehydrogenase (PERD), EC 1.1.1.290
   4-Phospho-D-erythronate + NAD+ <-> H+ + NADH + 2-Oxo-3-hydroxy-4-phosphobutanoate  (cytosol)
   Genes: pdxB
   Rhea 18831, 18830; KEGG R04210; MetaNetX MNXR102495

200. 4-amino-2-methyl-5-phosphomethylpyrimidine synthetase (AMPMS2)
   5-amino-1-(5-phospho-D-ribosyl)imidazole + H2O + NAD+ -> 4-Amino-2-methyl-5-phosphomethylpyrimidine + 2 Formate + 3 H+ + NADH  (cytosol)
   Genes: thiC
   MetaNetX MNXR142626

201. FAD reductase (FADRx2), EC 1.5.1.45, 1.5.1.30
   FAD + H+ + NADPH -> FADH2 + NADP+  (cytosol)
   Genes: cysJ and cysI
   Rhea 30154, 30151; KEGG R09520; MetaNetX MNXR99216

202. Glutathione hydralase (periplasmic) (GTHRDHpp), EC 3.4.19.13
   Reduced glutathione + H2O -> Cys Gly + L-Glutamate  (periplasm)
   Genes: ggt
   Rhea 28809, 28808; KEGG R00494; MetaNetX MNXR100136

203. Malonyl-CoA methyltransferase (MALCOAMT)
   S-Adenosyl-L-methionine + Malonyl CoA -> S-Adenosyl-L-homocysteine + Malonyl-CoA methyl ester  (cytosol)
   Genes: bioC
   Rhea 34900, 34899; MetaNetX MNXR101337

204. 3-Oxo-glutaryl-[ACP] methyl ester synthase (OGMEACPS)
   H+ + Malonyl-[acyl-carrier protein] + Malonyl-CoA methyl ester -> CO2 + CoA + 3-Oxo-glutaryl-[acyl-carrier protein] methyl ester  (cytosol)
   Genes: fabH
   MetaNetX MNXR102161

205. 3-Oxo-glutaryl-[ACP] methyl ester reductase (OGMEACPR)
   H+ + NADPH + 3-Oxo-glutaryl-[acyl-carrier protein] methyl ester -> 3-Hydroxyglutaryl-[acyl-carrier protein] methyl ester + NADP+  (cytosol)
   Genes: fabG
   MetaNetX MNXR102160

206. 3-Oxo-glutaryl-[ACP] methyl ester dehydratase (OGMEACPD), EC 4.2.1.59
   3-Hydroxyglutaryl-[acyl-carrier protein] methyl ester -> Enoylglutaryl-[acyl-carrier protein] methyl ester + H2O  (cytosol)
   Genes: fabZ
   KEGG R10117; MetaNetX MNXR102159

207. Enoylglutaryl-[ACP] methyl ester reductase (EGMEACPR), EC 1.3.1.10
   Enoylglutaryl-[acyl-carrier protein] methyl ester + H+ + NADPH -> Glutaryl-[acyl-carrier protein] methyl ester + NADP+  (cytosol)
   Genes: fabI
   KEGG R10118; MetaNetX MNXR97906

208. 3-Oxo-pimeloyl-[ACP] methyl ester synthase (OPMEACPS)
   Glutaryl-[acyl-carrier protein] methyl ester + H+ + Malonyl-[acyl-carrier protein] -> Acyl carrier protein + CO2 + 3-Oxo-pimeloyl-[acyl-carrier protein] methyl ester  (cytosol)
   Genes: fabB
   MetaNetX MNXR102208

209. 3-Oxo-pimeloyl-[ACP] methyl ester reductase (OPMEACPR)
   H+ + NADPH + 3-Oxo-pimeloyl-[acyl-carrier protein] methyl ester -> 3-Hydroxypimeloyl-[acyl-carrier protein] methyl ester + NADP+  (cytosol)
   Genes: fabG
   MetaNetX MNXR102207

210. 3-Oxo-pimeloyl-[ACP] methyl ester dehydratase (OPMEACPD), EC 4.2.1.59
   3-Hydroxypimeloyl-[acyl-carrier protein] methyl ester -> Enoylpimeloyl-[acyl-carrier protein] methyl ester + H2O  (cytosol)
   Genes: fabZ
   KEGG R10121; MetaNetX MNXR102206

211. Enoylpimeloyl-[ACP] methyl ester reductase (EPMEACPR), EC 1.3.1.10
   Enoylpimeloyl-[acyl-carrier protein] methyl ester + H+ + NADPH -> NADP+ + Pimeloyl-[acyl-carrier protein] methyl ester  (cytosol)
   Genes: fabI
   KEGG R10122; MetaNetX MNXR97945

212. Pimeloyl-[ACP] methyl ester esterase (PMEACPE), EC 3.1.1.85
   H2O + Pimeloyl-[acyl-carrier protein] methyl ester -> Methanol + Pimeloyl-[acyl-carrier protein]  (cytosol)
   Genes: bioH
   KEGG R09725; MetaNetX MNXR103041

213. Cyclic pyranopterin monophosphate synthase (CPMPS), EC 4.1.99.18
   GTP + H2O -> Cyclic pyranopterin monophosphate + Diphosphate  (cytosol)
   Genes: moaC and moaA
   MetaNetX MNXR142714

214. Lipoyl(octanoyl) transferase (LIPOCT)
   H+ + Octanoyl-ACP (n-C8:0ACP) -> Acyl carrier protein + Octanoate (protein bound)  (cytosol)
   Genes: lipB
   MetaNetX MNXR101089

215. Lipoate-ATP adenylate transferase (LIPATPT), EC 6.3.1.20, 2.7.7.63
   ATP + Lipoate -> Lipoyl-AMP + Diphosphate  (cytosol)
   Genes: lplA
   Rhea 12914, 12915; KEGG R07770; MetaNetX MNXR101081

216. Lipoyl-adenylate protein ligase (LIPAMPL)
   Lipoyl-AMP -> AMP + Lipoate (protein bound)  (cytosol)
   Genes: lplA
   MetaNetX MNXR101080

217. Tyrosine lyase (TYRL), EC 4.1.99.19
   S-Adenosyl-L-methionine + NADPH + L-Tyrosine -> P-Cresol + 5'-Deoxyadenosine + Dehydroglycine + H+ + L-Methionine + NADP+  (cytosol)
   Genes: thiG
   Rhea 26361, 26363; MetaNetX MNXR104993

218. Carboxy-S-adenosyl-L-methionine synthase (CXSAMS)
   S-Adenosyl-L-methionine + Prephenate -> Carboxy-S-adenosyl-L-methionine + H2O + Phenylpyruvate  (cytosol)
   Genes: cmoA

219. 4-Hydroxy-L-threonine kinase (4HTHRK), EC 2.7.1
   4-Hydroxy-L-threonine + ATP -> ADP + H+ + O-Phospho-4-hydroxy-L-threonine  (cytosol)
   Genes: thrB
   Rhea 28788, 28790; MetaNetX MNXR95023

220. Acid phosphatase (FMN) (ACP1p)
   FMN + H2O -> Phosphate + Riboflavin  (periplasm)
   Genes: phoA

221. Octanoate non-lipoylated apo domain ligase (OCTNLL)
   ATP + H+ + Octanoate (n-C8:0) -> AMP + Octanoate (protein bound) + Diphosphate  (cytosol)
   Genes: lplA
   MetaNetX MNXR102155